v4.1.2 (Halion1/dFBA-Y.lipo): Taurine and hypotaurine metabolism
Organism: Yarrowia lipolytica
3 reactions and 3 genes.

reaction | equation | compartment | EC | gene rule | PMID
y000457: g-glutamyltransferase | glutathione + L-alanine -> L-cysteinylglycine + L-gamma-glutamyl-L-alanine | cytoplasm | 2.3.2.2, 3.4.19.13 | YALI0C11363g | -
y000469: glutamate decarboxylase | H+ + L-glutamate -> carbon dioxide + gamma-aminobutyrate | cytoplasm | 4.1.1.15 | YALI0F08415g | 11031268
y000470: glutamate dehydrogenase (NAD) | H2O + L-glutamate + NAD -> 2-oxoglutarate + ammonium + H+ + NADH | cytoplasm | 1.4.1.2 | YALI0E09603g | 14554197